28123.0 (lanl/friendlyNets): ubiquinol-8 biosynthesis (eukaryotic)
Organism: Porphyromonas asaccharolytica
3 reactions.
The model file names no subsystems; reactions are grouped by the subsystem or pathway that their identifiers have in BiGG, VMH, KEGG or MetaCyc, so a group may be only a fragment of its pathway.

reaction | equation | compartment | EC | gene rule | PMID
RXN-9277 | NADPH + O2 + H+ + 3-Octaprenyl-4-hydroxybenzoate => 3,4-dihydroxy-5-all-trans-octaprenylbenzoate + H2O + NADP | cytosol | 1.14.13.- | - | -
3-octaprenyl-4,5-dihydroxybenzoate methyltransferase | S-Adenosyl-L-methionine + 3,4-dihydroxy-5-all-trans-octaprenylbenzoate => S-Adenosyl-homocysteine + H+ + 3-(3,7,11,15,19,23-octamethyltetracosa-2,6,10,14,18,22-hexaenyl) -4-hydroxy-5-methoxy-benzoic acid | cytosol | 2.1.1.114 | - | -
RXN-9283 | 3-(3,7,11,15,19,23-octamethyltetracosa-2,6,10,14,18,22-hexaenyl) -4-hydroxy-5-methoxy-benzoic acid + H+ => CO2 + 2-Octaprenyl-6-methoxyphenol | cytosol | 4.1.1.- | - | -